One subsystem of SRR9275517.asm1 (Gibbons-Lab/2021_microbiome_course_data), a genome-scale metabolic model of an organism or community that the file does not name: 5 reactions and 3 genes.
The model file names no subsystems; reactions are grouped by the subsystem or pathway that their identifiers have in BiGG, VMH, KEGG or MetaCyc, so a group may be only a fragment of its pathway.

reaction | equation | compartment | EC | gene rule | PMID
Dihydrofolate:NAD+ oxidoreductase | Folate + H+ + NADH → 7,8-Dihydrofolate + NAD+ | cytosol | 1.5.1.3 | k141_38_463 | -
Dihydroneopterin aldolase | Dihydroneopterin → 2 Amino 4 hydroxy 6 hydroxymethyl 7 8 dihydropteridine + Glycolaldehyde | cytosol | - | k141_38_440 | -
Dihydropteroate synthase | 2 Amino 4 hydroxy 6 hydroxymethyl 7 8 dihydropteridine + 4-Aminobenzoate → Dihydropteroate + H2O | cytosol | - | k141_38_441 | -
5,6,7,8-Tetrahydrofolate:NAD+ oxidoreductase | Folate + 2 H+ + 2 NADH → 2 NAD+ + 5,6,7,8-Tetrahydrofolate | cytosol | 1.5.1.3 | k141_38_463 | -
5,6,7,8-Tetrahydrofolate:NADP+ oxidoreductase | Folate + 2 H+ + 2 NADPH → 2 NADP+ + 5,6,7,8-Tetrahydrofolate | cytosol | 1.5.1.3 | k141_38_463 | -

Genes: k141_38_463, k141_38_440, k141_38_441

Subsystem: Folate biosynthesis